Glutamate metabolism in Methanosarcina acetivorans C2A
Subsystem of M_acetivorans_iMB745 (ankueken/concordant_complexes), a genome-scale metabolic model of Methanosarcina acetivorans C2A. It holds 5 reactions and 11 genes.
The model file names no subsystems; reactions are grouped by the subsystem or pathway that their identifiers have in BiGG, VMH, KEGG or MetaCyc, so a group may be only a fragment of its pathway.

reaction | equation | compartment | EC | gene rule | PMID
Glutamate dehydrogenase  NAD | 2-Oxoglutarate + H+ + NADH + Ammonium → glu-L + H2O + NAD+ | cytoplasm | 1.4.1.2, 1.4.1.3, 1.4.1.4 | MA_RS16565 [MA3169] | -
Glutamine synthetase | ATP + glu-L + Ammonium → ADP + gln-L + H+ + Phosphate | cytoplasm | 6.3.1.2 | glnA [MA4216] | -
Glutamyl-tRNA(Gln) amidotransferase | ATP + gln-L + glutrna(gln) + H2O → ADP + L-Glutaminyl-tRNA(Gln) + glu-L + H+ + Phosphate | cytoplasm | 6.3.5.7 | gatD [MA1317] and gatE [MA2862] and gatC [MA4522] and gatA [MA4523] and gatB [MA4524] | -
Glutamate Decarboxylase | glu-L + H+ → 4-Aminobutanoate + CO2 | cytoplasm | 4.1.1.15 | gad [MA1949] | -
GLUS F420 | 2-Oxoglutarate + f420-2h2 + gln-L → f420-2 + 2 glu-L + H+ | cytoplasm | - | gltA [MA3787] or glnA [MA4216] or MA_RS22025 [MA4217] or MA_RS22030 [MA4218] | -